P28 in an organism or community that the file does not name
Subsystem of workspaceFinalTests12thSep (franciscozorrilla/Chalmers-iGEM2018), a genome-scale metabolic model of an organism or community that the file does not name. It holds 2 reactions.

- 3 Ala-tRNA(Ala) + 6 Asp-tRNA(Asp) + 111 ATP + Gln-tRNA(Gln) + 3 Gly-tRNA(Gly) + 111 H2O + 3 Leu-tRNA(Leu) + 2 Lys-tRNA(Lys) + 2 Met-tRNA(Met) + Pro-tRNA(Pro) + 2 Ser-tRNA(Ser) + 2 Thr-tRNA(Thr) + Tyr-tRNA(Tyr) + 2 Val-tRNA(Val) => 111 ADP + 111 H+ + 111 phosphate + 3 tRNA(Ala) + 6 tRNA(Asp) + tRNA(Gln) + 3 tRNA(Gly) + 3 tRNA(Leu) + 2 tRNA(Lys) + 2 tRNA(Met) + tRNA(Pro) + 2 tRNA(Ser) + 2 tRNA(Thr) + tRNA(Tyr) + 2 tRNA(Val) + P28 in the system. P28 formation, no gene assigned.
Boundary reactions, system, leaves the system: P28.